One subsystem of EMBL GEMs Lactobacillus vaginalis DSM 5837 ATCC 49540, a genome-scale metabolic model of Lactobacillus vaginalis DSM 5837 ATCC 49540: 20 reactions and 8 genes.
The model file names no subsystems; reactions are grouped by the subsystem or pathway that their identifiers have in BiGG, VMH, KEGG or MetaCyc, so a group may be only a fragment of its pathway.

1. Chloride transport out via proton antiport (2:1) (periplasm)
   H+ [cytosol] + 2 Chloride [periplasm] → 2 Chloride [cytosol] + H+ [periplasm]
   Genes: WP_040531601.1

2. Cobalt (Co+2) ABC transporter (periplasm)
   ATP [cytosol] + Co2+ [cytosol] + H2O [cytosol] → ADP [cytosol] + H+ [cytosol] + Phosphate [cytosol] + Co2+ [periplasm]
   Genes: WP_003716724.1

3. Cobalt (Co+2) transport out via proton antiport (periplasm)
   Co2+ [cytosol] + H+ [periplasm] → H+ [cytosol] + Co2+ [periplasm]
   Genes: WP_003716628.1

4. Cuprous Oxidase (Cu+1), EC 1.16.3
   4 Cu+ + 4 H+ + O2 → 4 Cu2+ + 2 H2O  (periplasm)
   Genes: WP_003717933.1

5. Copper transport in via permease (no H+)
   Cu2+ [periplasm] → Cu2+ [cytosol]

6. Copper (Cu+2) ABC transporter (periplasm), EC 3.6.3.4
   ATP [cytosol] + Cu2+ [cytosol] + H2O [cytosol] → ADP [cytosol] + H+ [cytosol] + Phosphate [cytosol] + Cu2+ [periplasm]
   Genes: WP_003716570.1 or WP_003716724.1

7. Iron (II) transport via ABC system (periplasm)
   ATP [cytosol] + H2O [cytosol] + Fe2+ [periplasm] → ADP [cytosol] + Fe2+ [cytosol] + H+ [cytosol] + Phosphate [cytosol]
   Genes: ychF [WP_003716213_1] or WP_003716640.1

8. Ferroxidase, EC 1.16.3.1
   4 Fe2+ + 4 H+ + O2 → 4 Fe3+ + 2 H2O  (periplasm)
   Genes: WP_003717933.1

9. Manganese (Mn+2) transport out via proton antiport (periplasm)
   Mn2+ [cytosol] + H+ [periplasm] → H+ [cytosol] + Mn2+ [periplasm]
   Genes: WP_003716628.1

10. Ammonia reversible transport (periplasm)
   Ammonium [periplasm] ⇌ Ammonium [cytosol]
   Genes: WP_040531191.1 (can also be spontaneous)

11. O2 transport via diffusion (periplasm)
   O2 [periplasm] ⇌ O2 [cytosol]
   Genes: none (spontaneous)

12. Cadmium (Cd+2) ABC transporter (periplasm), EC 3.6.3.46
   ATP [cytosol] + Cadmium [cytosol] + H2O [cytosol] → ADP [cytosol] + H+ [cytosol] + Phosphate [cytosol] + Cadmium [periplasm]
   Genes: WP_003716724.1

13. Cadmium (+2) transport in via permease (no H+)
   Cadmium [periplasm] → Cadmium [cytosol]

14. Cadmium (Cd+2) transport out via proton antiport (periplasm)
   Cadmium [cytosol] + H+ [periplasm] → H+ [cytosol] + Cadmium [periplasm]
   Genes: WP_003716628.1

15. Nickle (Ni+2) ABC transporter (periplasm), EC 3.6.3.24
   ATP [cytosol] + H2O [cytosol] + Nickel [cytosol] → ADP [cytosol] + H+ [cytosol] + Phosphate [cytosol] + Nickel [periplasm]
   Genes: WP_003716724.1

16. Nickel transport via ABC system (uptake, periplasm), EC 3.6.3.24
   ATP [cytosol] + H2O [cytosol] + Nickel [periplasm] → ADP [cytosol] + H+ [cytosol] + Nickel [cytosol] + Phosphate [cytosol]

17. Nickle (Ni+2) transport out via proton antiport (periplasm)
   Nickel [cytosol] + H+ [periplasm] → H+ [cytosol] + Nickel [periplasm]
   Genes: WP_003716628.1

18. Zinc (Zn+2) ABC transporter, efflux (periplasm), EC 3.6.3.5
   ATP [cytosol] + H2O [cytosol] + Zinc [cytosol] → ADP [cytosol] + H+ [cytosol] + Phosphate [cytosol] + Zinc [periplasm]
   Genes: WP_003716724.1

19. Zinc transport in via permease (no H+)
   Zinc [periplasm] → Zinc [cytosol]

20. Zinc (Zn+2) transport out via proton antiport (periplasm)
   Zinc [cytosol] + H+ [periplasm] → H+ [cytosol] + Zinc [periplasm]
   Genes: WP_003716628.1

Subsystem: Inorganic Ion Transport and Metabolism